Organism: Homo sapiens
Category: Metabolic

Summary
A triglyceride (TG, triacylglycerol, TAG, or triacylglyceride) is an ester derived from glycerol and three fatty acids. Triglycerides are the main constituents of body fat in humans and other animals, as well as vegetable fat. They are also present in the blood to enable the bidirectional transference of adipose fat and blood glucose from the liver, and are a major component of human skin oils. (Wikipedia) De novo biosynthesis of triglycerides is also known as the phosphatidic acid pathway, and it is mainly associated with the liver and adipose tissue. All membrane-localized enzymes are coloured dark green in the image. First, dihydroxyacetone phosphate (or glycerone phosphate) from glycolysis is used by the cytosolic enzyme glycerol-3-phosphate dehydrogenase [NAD(+)] to synthesize sn-glycerol 3-phosphate. Second, the mitochondrial outer membrane enzyme glycerol-3-phosphate acyltransferase esterifies an acyl-group to the sn-1 position of sn-glycerol 3-phosphate to form 1-acyl-sn-glycerol 3-phosphate (lysophosphatidic acid or LPA). The next three steps are localized to the endoplasmic reticulum membrane. The enzyme 1-acyl-sn-glycerol-3-phosphate acyltransferase converts LPA into phosphatidic acid (1,2-diacyl-sn-glycerol 3-phosphate) by esterifying an acyl-group to the sn-2 position of the glycerol backbone. Next, magnesium-dependent phosphatidate phosphatase catalyzes the conversion of phosphatidic acid into diacylglycerol. Last, the enzyme diacylglycerol O-acyltransferase synthesizes triacylglycerol from diacylglycerol and a fatty acyl-CoA.

Reactions
1. NADH + Dihydroxyacetone phosphate + Hydrogen Ion => NAD + Glycerol 3-phosphate; catalysed by Glycerol-3-phosphate dehydrogenase [NAD(+)], cytoplasmic (GPD1)
2. Linoleoyl-CoA + Glycerol 3-phosphate => Coenzyme A + LPA(18:2(9Z,12Z)/0:0); catalysed by Glycerol-3-phosphate acyltransferase 1, mitochondrial (GPAM)
3. LPA(18:2(9Z,12Z)/0:0) + Eicosadienoyl-CoA => Coenzyme A + PA(18:2(9Z,12Z)/20:2(11Z,14Z)); catalysed by 1-acyl-sn-glycerol-3-phosphate acyltransferase alpha (AGPAT1)
4. Water + PA(18:2(9Z,12Z)/20:2(11Z,14Z)) => Phosphate + DG(18:2(9Z,12Z)/20:2(11Z,14Z)/0:0); catalysed by Phosphatidate phosphatase LPIN1 (LPIN1)
5. Arachidonyl-CoA + DG(18:2(9Z,12Z)/20:2(11Z,14Z)/0:0) => Coenzyme A + TG(18:2(9Z,12Z)/20:2(11Z,14Z)/20:4(5Z,8Z,11Z,14Z)); catalysed by Diacylglycerol O-acyltransferase 1 (DGAT1)

Linked pathways
Glycolysis via Dihydroxyacetone phosphate

Proteins
Glycerol-3-phosphate acyltransferase 1, mitochondrial (GPAM, Q9HCL2); Glycerol-3-phosphate dehydrogenase [NAD(+)], cytoplasmic (GPD1, P21695); 1-acyl-sn-glycerol-3-phosphate acyltransferase alpha (AGPAT1, Q99943); Diacylglycerol O-acyltransferase 1 (DGAT1, O75907); Phosphatidate phosphatase LPIN1 (LPIN1, Q14693)

Metabolites
Arachidonyl-CoA; Coenzyme A; DG(18:2(9Z,12Z)/20:2(11Z,14Z)/0:0); Dihydroxyacetone phosphate; Eicosadienoyl-CoA; Glycerol 3-phosphate; Hydrogen Ion; LPA(18:2(9Z,12Z)/0:0); Linoleoyl-CoA; NAD; NADH; PA(18:2(9Z,12Z)/20:2(11Z,14Z)); Phosphate; TG(18:2(9Z,12Z)/20:2(11Z,14Z)/20:4(5Z,8Z,11Z,14Z)); Water

References
PMID 18238778, PMID 21873652, PMID 16214399, PMID 8944226, PMID 24549054, PMID 7772607, PMID 14702039, PMID 17974005

Pathway: De Novo Triacylglycerol Biosynthesis TG(18:2(9Z,12Z)/20:2(11Z,14Z)/20:4(5Z,8Z,11Z,14Z)) (SMP0033251, PW034153)